One subsystem of 1378168.0 (lanl/friendlyNets), a genome-scale metabolic model of Firmicutes bacterium ASF500: 14 reactions and 13 genes.
The model file names no subsystems; reactions are grouped by the subsystem or pathway that their identifiers have in BiGG, VMH, KEGG or MetaCyc, so a group may be only a fragment of its pathway.

1. UDP-glucose:NAD+ 6-oxidoreductase, EC 1.1.1.22
   2 NAD + UDP-glucose + H2O <=> 2 NADH + UDPglucuronate + 3 H+  (cytosol)
   Genes: USF25736.1 or USF25627.1 or USF26372.1

2. ATP:D-ribulose 5-phosphotransferase, EC 2.7.1.16, 2.7.1.47
   D-Ribulose + ATP => D-Ribulose5-phosphate + ADP + H+  (cytosol)
   Genes: USF27243.1

3. 5-Dehydro-4-deoxy-D-glucuronate ketol-isomerase, EC 5.3.1.17
   5-Dehydro-4-deoxy-D-glucuronate <=> 2,5-Diketo-3-deoxy-D-gluconate  (cytosol)
   Genes: USF27995.1

4. 2-Dehydro-3-deoxy-D-gluconate:NAD+ 5-oxidoreductase, EC 1.1.1.125, 1.1.1.127
   2-keto-3-deoxygluconate + NAD <=> NADH + H+ + 2,5-Diketo-3-deoxy-D-gluconate  (cytosol)
   Genes: USF27996.1

5. L-Arabinose aldose-ketose-isomerase, EC 5.3.1.4
   L-Arabinose <=> L-Ribulose  (cytosol)
   Genes: USF27244.1

6. ATP:L-ribulose 5-phosphotransferase, EC 2.7.1.16
   ATP + L-Ribulose => ADP + H+ + L-ribulose-5-phosphate  (cytosol)
   Genes: USF27243.1

7. L-ribulose-5-phosphate 4-epimerase, EC 5.1.3.4
   L-ribulose-5-phosphate <=> D-Xylulose5-phosphate  (cytosol)
   Genes: USF27245.1

8. D-Galacturonate aldose-ketose-isomerase, EC 5.3.1.12
   D-Galacturonate <=> D-Tagaturonate  (cytosol)
   Genes: USF25854.1

9. D-Altronate:NAD+ 3-oxidoreductase, EC 1.1.1.58
   D-Altronate + NAD <=> NADH + H+ + D-Tagaturonate  (cytosol)
   Genes: USF25856.1

10. D-Galacturonate aldose-ketose-isomerase, EC 5.3.1.12
   galacturonate <=> D-Tagaturonate  (cytosol)
   Genes: USF25854.1

11. D-altronate hydro-lyase (2-dehydro-3-deoxy-D-gluconate-forming), EC 4.2.1.7
   D-Altronate => H2O + 2-keto-3-deoxygluconate  (cytosol)
   Genes: USF25857.1

12. D-Mannonate:NAD+ 5-oxidoreductase, EC 1.1.1.57
   D-Mannonate + NAD <=> D-Fructuronate + NADH + H+  (cytosol)
   Genes: USF25846.1

13. D-glucuronate aldose-ketose-isomerase, EC 5.3.1.12
   Glucuronate <=> D-Fructuronate  (cytosol)
   Genes: USF25854.1

14. D-mannonate hydro-lyase, EC 4.2.1.8
   D-Mannonate => H2O + 2-keto-3-deoxygluconate  (cytosol)
   Genes: USF25847.1

Genes: USF25736.1, USF25627.1, USF26372.1, USF27245.1, USF27243.1, USF27995.1, USF27244.1, USF27996.1, USF25854.1, USF25856.1, USF25857.1, USF25846.1, USF25847.1

Subsystem: Pentose and glucuronate interconversions